Metabolic pathways - Hippoglossus stenolepis (Pacific halibut) (part 8 of 14)
KEGG pathway hsp01100
Organism: Hippoglossus stenolepis (Pacific halibut) (Eukaryotes > Animals > Fishes > other Teleostei)
Derived from the reference map by orthology, which does not show that the pathway is active here.

Further reactions:
* beta-Alanine <=> Carnosine. Carnosine + H2O <=> beta-Alanine + L-Histidine (R01166, EC 3.4.13.18). Catalysed by cytosolic nonspecific dipeptidase: 118125040, 118125041.
* 3-Oxopropanoate <=> beta-Alanine. beta-Alanine + 2-Oxoglutarate <=> 3-Oxopropanoate + L-Glutamate (R00908, EC 2.6.1.19). Catalysed by 4-aminobutyrate aminotransferase / (S)-3-amino-2-methylpropionate transaminase: abat.
* Propanoyl-CoA <=> (S)-Methylmalonyl-CoA. (S)-Methylmalonyl-CoA <=> Propanoyl-CoA + CO2 (R00923, EC 4.1.1.-). Catalysed by ethylmalonyl-CoA/methylmalonyl-CoA decarboxylase: echdc1 (118114255).
* Methylmalonate <=> (R)-Methylmalonyl-CoA. Methylmalonate + CoA + ATP <=> (R)-Methylmalonyl-CoA + AMP + Diphosphate (R03383, EC 6.2.1.-). Catalysed by malonyl-CoA/methylmalonyl-CoA synthetase: acsf3 (118112817).
* Propanoyl-CoA <=> 2-Methylacetoacetyl-CoA. Propanoyl-CoA + Acetyl-CoA <=> CoA + 2-Methylacetoacetyl-CoA (R00927, EC 2.3.1.16). Catalysed by acetyl-CoA acyltransferase 2: acaa2; acetyl-CoA acyltransferase: hadhb; acetyl-CoA acyltransferase 1: acaa1.
* Propanoyl-CoA <=> Enzyme N6-(S-propyldihydrolipoyl)lysine. Propanoyl-CoA + Enzyme N6-(dihydrolipoyl)lysine <=> CoA + Enzyme N6-(S-propyldihydrolipoyl)lysine (R10998, EC 2.3.1.168). Catalysed by 2-oxoisovalerate dehydrogenase E2 component (dihydrolipoyl transacylase): dbt.
* 2,5-Dichloro-4-oxohex-2-enedioate <=> 2,5-Dichloro-carboxymethylenebut-2-en-4-olide. 2,5-Dichloro-carboxymethylenebut-2-en-4-olide + H2O <=> 2,5-Dichloro-4-oxohex-2-enedioate (R06835, EC 3.1.1.45). Catalysed by carboxymethylenebutenolidase: cmbl (118098420).
* L-Glutamate <=> L-Glutamine. L-Glutamine + H2O <=> L-Glutamate + Ammonia (R00256, EC 3.5.1.2, 6.3.5.5). Catalysed by glutaminase: glsa (118103231), gls2b (118104740), 118110796, glsb (118119967); carbamoyl-phosphate synthase / aspartate carbamoyltransferase / dihydroorotase: cad.
* 2-Oxoglutaramate <=> 2-Oxoglutarate. 2-Oxoglutaramate + H2O <=> 2-Oxoglutarate + Ammonia (R00269, EC 3.5.1.3). Catalysed by omega-amidase: nit2 (118120938).
* L-Glutamate <=> (S)-1-Pyrroline-5-carboxylate. (S)-1-Pyrroline-5-carboxylate + NAD+ + 2 H2O <=> L-Glutamate + NADH + H+ (R00707, EC 1.2.1.88). Catalysed by 1-pyrroline-5-carboxylate dehydrogenase: aldh4a1.
* 2-Oxoglutarate <=> L-Glutamate. L-Glutamate + NAD+ + H2O <=> 2-Oxoglutarate + Ammonia + NADH + H+ (R00243, EC 1.4.1.3). Catalysed by glutamate dehydrogenase (NAD(P)+): glud1b, 118118891.
* Glycine + 2-Oxoglutarate <=> Glyoxylate + L-Glutamate. Glycine + H2O + Oxygen <=> Glyoxylate + Ammonia + Hydrogen peroxide (R00366, EC 1.4.3.3). Catalysed by D-amino-acid oxidase: 118114950.
* Glyoxylate <=> Glycolate. Glycolate + NADP+ <=> Glyoxylate + NADPH + H+ (R00465, EC 1.1.1.79). Catalysed by glyoxylate/hydroxypyruvate reductase: grhprb, grhpra.
* Glyoxylate <=> (4R)-4-Hydroxy-2-oxoglutarate. (4R)-4-Hydroxy-2-oxoglutarate <=> Pyruvate + Glyoxylate (R00471, EC 4.1.3.16). Catalysed by 4-hydroxy-2-oxoglutarate aldolase: hoga1 (118099088).
* (4R)-4-Hydroxy-2-oxoglutarate <=> L-erythro-4-Hydroxyglutamate. L-erythro-4-Hydroxyglutamate + 2-Oxoglutarate <=> (4R)-4-Hydroxy-2-oxoglutarate + L-Glutamate (R05052, EC 2.6.1.1). Catalysed by aspartate aminotransferase, cytoplasmic: 118098956, got1l1, got1; aspartate aminotransferase, mitochondrial: 118107235.
* L-erythro-4-Hydroxyglutamate <=> L-1-Pyrroline-3-hydroxy-5-carboxylate. L-1-Pyrroline-3-hydroxy-5-carboxylate + NAD+ + 2 H2O <=> L-erythro-4-Hydroxyglutamate + NADH + H+ (R04444, EC 1.2.1.88). Catalysed by 1-pyrroline-5-carboxylate dehydrogenase: aldh4a1.
* L-erythro-4-Hydroxyglutamate <=> L-1-Pyrroline-3-hydroxy-5-carboxylate. L-1-Pyrroline-3-hydroxy-5-carboxylate + NADP+ + 2 H2O <=> L-erythro-4-Hydroxyglutamate + NADPH + H+ (R04445, EC 1.2.1.88). Catalysed by 1-pyrroline-5-carboxylate dehydrogenase: aldh4a1.
* L-erythro-4-Hydroxyglutamate <=> L-4-Hydroxyglutamate semialdehyde. L-erythro-4-Hydroxyglutamate + NADH + H+ <=> L-4-Hydroxyglutamate semialdehyde + NAD+ + H2O (R05051, EC 1.2.1.88). Catalysed by 1-pyrroline-5-carboxylate dehydrogenase: aldh4a1.
* L-Serine + Glyoxylate <=> Glycine + Hydroxypyruvate. L-Serine + Pyruvate <=> Hydroxypyruvate + L-Alanine (R00585, EC 2.6.1.51). Catalysed by alanine-glyoxylate transaminase / serine-glyoxylate transaminase / serine-pyruvate transaminase: agxtb, agxta.
* Pyridoxine <=> Pyridoxine phosphate. ATP + Pyridoxine <=> ADP + Pyridoxine phosphate (R01909, EC 2.7.1.35). Catalysed by pyridoxine kinase: pdxkb (118119422), 118120411.
* Pyridoxine <=> Pyridoxine phosphate. Pyridoxine + Orthophosphate <=> Pyridoxine phosphate + H2O (R01911, EC 3.1.3.74). Catalysed by pyridoxal phosphatase: 118114898; pyridoxal phosphate phosphatase PHOSPHO2: phospho2 (118113805).
* Hydroxypyruvate <=> 2-Hydroxy-3-oxopropanoate (R01394, EC 5.3.1.22). Catalysed by hydroxypyruvate isomerase: hyi (124854670).
* Glycine <=> L-2-Amino-3-oxobutanoic acid. Acetyl-CoA + Glycine <=> CoA + L-2-Amino-3-oxobutanoic acid (R00371, EC 2.3.1.29). Catalysed by glycine C-acetyltransferase: gcat (118123826).
* Glycine <=> L-Threonine. L-Threonine <=> Glycine + Acetaldehyde (R00751, EC 4.1.2.48). Catalysed by threonine aldolase: 118100598, 118100727.
* L-Threonine <=> L-2-Amino-3-oxobutanoic acid. L-Threonine + NAD+ <=> L-2-Amino-3-oxobutanoic acid + NADH + H+ (R01465, EC 1.1.1.103). Catalysed by threonine 3-dehydrogenase: tdh (118099573), tdh2 (118117031).
* L-Aspartate <=> N-Acetyl-L-aspartate. Acetyl-CoA + L-Aspartate <=> CoA + N-Acetyl-L-aspartate (R00487, EC 2.3.1.17). Catalysed by aspartate N-acetyltransferase: aspnat (118103050).
* L-Aspartate <=> N-Acetyl-L-aspartate. N-Acetyl-L-aspartate + H2O <=> Acetate + L-Aspartate (R00488, EC 3.5.1.15). Catalysed by aspartoacylase: aspa (118122102).
* D-Aspartate <=> Oxaloacetate. D-Aspartate + H2O + Oxygen <=> Oxaloacetate + Ammonia + Hydrogen peroxide (R00359, EC 1.4.3.1). Catalysed by D-aspartate oxidase: ddo (118117013).
* Acetate <=> Acetyl adenylate. ATP + Acetate <=> Diphosphate + Acetyl adenylate (R00316, EC 6.2.1.1). Catalysed by acetyl-CoA synthetase: 118099253, acss2, acss2l, acss1.
* Acetyl adenylate <=> Acetyl-CoA. Acetyl adenylate + CoA <=> AMP + Acetyl-CoA (R00236, EC 6.2.1.1). Catalysed by acetyl-CoA synthetase: 118099253, acss2, acss2l, acss1.
* Acetaldehyde <=> Acetate. Acetaldehyde + NAD+ + H2O <=> Acetate + NADH + H+ (R00710, EC 1.2.1.3). Catalysed by aldehyde dehydrogenase (NAD+): 118105798, 118105799, 118114239, aldh3a2b, aldh16a1; aldehyde dehydrogenase family 9 member A1: aldh9a1b, aldh9a1a.1; aldehyde dehydrogenase family 7 member A1: aldh7a1.
* Acetaldehyde <=> Acetate. Acetaldehyde + NADP+ + H2O <=> Acetate + NADPH + H+ (R00711, EC 1.2.1.5). Catalysed by aldehyde dehydrogenase (NAD(P)+): aldh3b4, aldh3b1.
* Pyruvate <=> (R)-Lactate. (R)-Lactate + 2 Ferricytochrome c <=> Pyruvate + 2 Ferrocytochrome c + 2 H+ (R00197, EC 1.1.2.4). Catalysed by D-lactate dehydrogenase (cytochrome): ldhd (118110224).
* Acetyl phosphate <=> Acetate. Acetyl phosphate + H2O <=> Acetate + Orthophosphate (R00317, EC 3.6.1.7). Catalysed by acylphosphatase: acyp1 (118116482), 118119339.
* Pyruvate <=> Acetyl-CoA. Pyruvate + CoA + NAD+ <=> Acetyl-CoA + CO2 + NADH + H+ (R00209, EC 1.2.1.104). Catalysed by pyruvate dehydrogenase E1 component subunit alpha: pdha1b (118098335), pdha1a (118122033); pyruvate dehydrogenase E1 component subunit beta: pdhb (118105165); dihydrolipoyl dehydrogenase: dldh; pyruvate dehydrogenase E2 component (dihydrolipoyllysine-residue acetyltransferase): dlat (118121971).
* Pyruvate <=> (S)-Lactate. (S)-Lactate + NAD+ <=> Pyruvate + NADH + H+ (R00703, EC 1.1.1.27). Catalysed by L-lactate dehydrogenase: ldhba (118102021), ldha (118109903), 118110272.
* Pyruvate <=> L-Cysteine. L-Cysteine + H2O <=> Hydrogen sulfide + Pyruvate + Ammonia (R00782, EC 4.4.1.1, 4.4.1.13). Catalysed by kynurenine---oxoglutarate transaminase / cysteine-S-conjugate beta-lyase / glutamine---phenylpyruvate transaminase: 118121356, kyat1; cystathionine gamma-lyase: cth.
* L-Cystine <=> Thiocysteine. L-Cystine + H2O <=> Pyruvate + Ammonia + Thiocysteine (R02408, EC 4.4.1.1, 4.4.1.13). Catalysed by kynurenine---oxoglutarate transaminase / cysteine-S-conjugate beta-lyase / glutamine---phenylpyruvate transaminase: 118121356, kyat1; cystathionine gamma-lyase: cth.
* L-Cysteate <=> 3-Sulfopyruvate. L-Cysteate + 2-Oxoglutarate <=> 3-Sulfopyruvate + L-Glutamate (R02433, EC 2.6.1.1). Catalysed by aspartate aminotransferase, cytoplasmic: 118098956, got1l1, got1; aspartate aminotransferase, mitochondrial: 118107235.
* Pyruvate <=> Mercaptopyruvate. Mercaptopyruvate + Thioredoxin <=> Hydrogen sulfide + Pyruvate + Thioredoxin disulfide (R03105, EC 2.8.1.2). Catalysed by thiosulfate/3-mercaptopyruvate sulfurtransferase: 118116544, 118124036, 118124037.
* Mercaptopyruvate <=> L-Cysteine. L-Cysteine + 2-Oxoglutarate <=> Mercaptopyruvate + L-Glutamate (R00895, EC 2.6.1.3). Catalysed by cysteine transaminase: zgc:110843 (118112626).
* 3-Sulfinylpyruvate <=> 3-Sulfino-L-alanine. 3-Sulfino-L-alanine + 2-Oxoglutarate <=> 3-Sulfinylpyruvate + L-Glutamate (R02619, EC 2.6.1.1). Catalysed by aspartate aminotransferase, cytoplasmic: 118098956, got1l1, got1; aspartate aminotransferase, mitochondrial: 118107235.
* 3-Sulfino-L-alanine <=> L-Cysteine. L-Cysteine + Oxygen <=> 3-Sulfino-L-alanine (R00893, EC 1.13.11.20). Catalysed by cysteine dioxygenase: cdo1 (118115349).
* L-Cysteine + [Enzyme]-cysteine <=> [Enzyme]-S-sulfanylcysteine. [Enzyme]-cysteine + L-Cysteine <=> [Enzyme]-S-sulfanylcysteine + L-Alanine (R07460, EC 2.8.1.7). Catalysed by cysteine desulfurase: nfs1 (118105238).
* 3-Sulfino-L-alanine <=> Hypotaurine. 3-Sulfino-L-alanine <=> Hypotaurine + CO2 (R02466, EC 4.1.1.15, 4.1.1.29). Catalysed by glutamate decarboxylase: gad2, gad1b, 118120516; sulfinoalanine decarboxylase / aspartate 1-decarboxylase: csad.
* Taurine <=> L-Cysteate. L-Cysteate <=> Taurine + CO2 (R01682, EC 4.1.1.15, 4.1.1.29). Catalysed by glutamate decarboxylase: gad2, gad1b, 118120516; sulfinoalanine decarboxylase / aspartate 1-decarboxylase: csad.
* Hypotaurine <=> Taurine. Hypotaurine + NADPH + H+ + Oxygen <=> Taurine + NADP+ + H2O (R12959, EC 1.8.1.-). Catalysed by dimethylaniline monooxygenase (N-oxide forming) / hypotaurine monooxygenase: 118121051, 118121052, 118121287, 124854711.
* Mercaptopyruvate <=> L-Cysteine. L-Cysteine + 2-Oxoglutarate <=> Mercaptopyruvate + Glutamate (R00896, EC 2.6.1.1). Catalysed by aspartate aminotransferase, cytoplasmic: 118098956, got1l1, got1; aspartate aminotransferase, mitochondrial: 118107235.
* Phosphoenolpyruvate <=> Pyruvate. Nucleoside triphosphate + Pyruvate <=> NDP + Phosphoenolpyruvate (R02320, EC 2.7.1.40). Catalysed by pyruvate kinase: pkma, 118109139, pklr.
* Oxaloacetate <=> L-Aspartate. L-Aspartate + H2O + Oxygen <=> Oxaloacetate + Ammonia + Hydrogen peroxide (R00357, EC 1.4.3.2). Catalysed by L-amino-acid oxidase: 118102865, 118102964, 118102969, il4i1.
* 2-Oxoglutarate <=> Succinyl-CoA. 2-Oxoglutarate + CoA + NAD+ <=> Succinyl-CoA + CO2 + NADH + H+ (R08549, EC 1.2.1.105). Catalysed by 2-oxoglutarate dehydrogenase E1 component: ogdhb, ogdha, ogdhl; dihydrolipoyl dehydrogenase: dldh; 2-oxoglutarate dehydrogenase E2 component (dihydrolipoamide succinyltransferase): 118099223, dlst.
* D-Glutamate <=> D-Glutamine. D-Glutamine + H2O <=> D-Glutamate + Ammonia (R01579, EC 3.5.1.2). Catalysed by glutaminase: glsa, gls2b, 118110796, glsb.
* D-Glutamate <=> 5-Oxo-D-proline. D-Glutamate <=> 5-Oxo-D-proline + H2O (R01583, EC 4.2.1.48). Catalysed by D-glutamate cyclase: dglucy (118116005).
* trans,trans-Farnesyl diphosphate <=> Squalene. 2 trans,trans-Farnesyl diphosphate + NADPH + H+ <=> Squalene + 2 Diphosphate + NADP+ (R06223, EC 2.5.1.21). Catalysed by farnesyl-diphosphate farnesyltransferase: fdft1.
* Lanosterol <=> 4,4-Dimethyl-5alpha-cholesta-8,14,24-trien-3beta-ol. Lanosterol + 6 Reduced ferredoxin + 6 H+ + 3 Oxygen <=> 4,4-Dimethyl-5alpha-cholesta-8,14,24-trien-3beta-ol + Formate + 6 Oxidized ferredoxin + 4 H2O (R12323, EC 1.14.15.36). Catalysed by sterol 14alpha-demethylase: cyp51a1.
* Zymosterol <=> 5alpha-Cholesta-7,24-dien-3beta-ol (R04804, EC 5.3.3.5). Catalysed by cholestenol Delta-isomerase: 118111509.
* Desmosterol <=> Cholesterol. Cholesterol + NADP+ <=> Desmosterol + H+ + NADPH (R01457, EC 1.3.1.72). Catalysed by Delta24-sterol reductase: dhcr24.
* 7-Dehydrodesmosterol <=> 7-Dehydrocholesterol. 7-Dehydrodesmosterol + NADPH + H+ <=> 7-Dehydrocholesterol + NADP+ (R07507, EC 1.3.1.72). Catalysed by Delta24-sterol reductase: dhcr24.
* Lathosterol <=> 5alpha-Cholesta-7,24-dien-3beta-ol. Lathosterol + NADP+ <=> 5alpha-Cholesta-7,24-dien-3beta-ol + NADPH + H+ (R05703, EC 1.3.1.72). Catalysed by Delta24-sterol reductase: dhcr24.
* 2-Methylpropanoyl-CoA <=> 2-Methylprop-2-enoyl-CoA. 2-Methylpropanoyl-CoA + Acceptor <=> 2-Methylprop-2-enoyl-CoA + Reduced acceptor (R02661, EC 1.3.8.1, 1.3.8.5, 1.3.8.7, 1.3.99.-). Catalysed by butyryl-CoA dehydrogenase: acads; acyl-CoA dehydrogenase: acadm; short-chain 2-methylacyl-CoA dehydrogenase: acadsb; isobutyryl-CoA dehydrogenase: acad8 (118106463).
* 2-Methylprop-2-enoyl-CoA <=> (S)-3-Hydroxyisobutyryl-CoA. 2-Methylprop-2-enoyl-CoA + H2O <=> (S)-3-Hydroxyisobutyryl-CoA (R04224, EC 4.2.1.17). Catalysed by enoyl-CoA hydratase: echs1; enoyl-CoA hydratase / 3-hydroxyacyl-CoA dehydrogenase / 3,2-trans-enoyl-CoA isomerase: ehhadh; enoyl-CoA hydratase / long-chain 3-hydroxyacyl-CoA dehydrogenase: hadhab.
* (S)-3-Hydroxyisobutyryl-CoA <=> (S)-3-Hydroxyisobutyrate. (S)-3-Hydroxyisobutyryl-CoA + H2O <=> CoA + (S)-3-Hydroxyisobutyrate (R05064, EC 3.1.2.4). Catalysed by 3-hydroxyisobutyryl-CoA hydrolase: hibch.
* (S)-3-Hydroxyisobutyrate <=> (S)-Methylmalonate semialdehyde. (S)-3-Hydroxyisobutyrate + NAD+ <=> (S)-Methylmalonate semialdehyde + NADH + H+ (R05066, EC 1.1.1.31). Catalysed by 3-hydroxyisobutyrate dehydrogenase: hibadhb (118114099), hibadha (118124414).
* (S)-Methylmalonate semialdehyde <=> Propanoyl-CoA. (S)-Methylmalonate semialdehyde + CoA + NAD+ <=> Propanoyl-CoA + CO2 + NADH + H+ (R00935, EC 1.2.1.27). Catalysed by malonate-semialdehyde dehydrogenase (acetylating) / methylmalonate-semialdehyde dehydrogenase: 118099416, aldh6a1.
* (S)-Methylmalonate semialdehyde <=> Methylmalonate. (S)-Methylmalonate semialdehyde + NAD+ + H2O <=> Methylmalonate + NADH + H+ (R03869, EC 1.2.1.3). Catalysed by aldehyde dehydrogenase (NAD+): 118105798, 118105799, 118114239, aldh3a2b, aldh16a1; aldehyde dehydrogenase family 9 member A1: aldh9a1b, aldh9a1a.1; aldehyde dehydrogenase family 7 member A1: aldh7a1.
* (S)-Methylmalonate semialdehyde <=> Methylmalonate. Methylmalonate + Hydrogen peroxide <=> (S)-Methylmalonate semialdehyde + Oxygen + H2O (R03871, EC 1.2.3.1). Catalysed by aldehyde oxidase: aox6, aox5.
* (S)-Methylmalonate semialdehyde <=> L-3-Aminoisobutanoate. L-3-Aminoisobutanoate + 2-Oxoglutarate <=> (S)-Methylmalonate semialdehyde + L-Glutamate (R04188, EC 2.6.1.22). Catalysed by 4-aminobutyrate aminotransferase / (S)-3-amino-2-methylpropionate transaminase: abat.
* 2-Methylpropanoyl-CoA <=> [Dihydrolipoyllysine-residue (2-methylpropanoyl)transferase] S-(2-methylpropanoyl)dihydrolipoyllysine. 2-Methylpropanoyl-CoA + Enzyme N6-(dihydrolipoyl)lysine <=> CoA + [Dihydrolipoyllysine-residue (2-methylpropanoyl)transferase] S-(2-methylpropanoyl)dihydrolipoyllysine (R02662, EC 2.3.1.168). Catalysed by 2-oxoisovalerate dehydrogenase E2 component (dihydrolipoyl transacylase): dbt.
* (9Z,12Z,15Z)-Octadecatrienoic acid <=> Phosphatidylcholine. Phosphatidylcholine + H2O <=> 1-Acyl-sn-glycero-3-phosphocholine + (9Z,12Z,15Z)-Octadecatrienoic acid (R07859, EC 3.1.1.4). Catalysed by secretory phospholipase A2: pla2g12a (118100109), proca1 (118105792), 118115177, 118115324, 118115378, pla2g10 (118122814), 118122932, pla2g3 (118125427), 118125491, 118125492, 118125495, pla2g12b (124854571), 124855054; phospholipase B1, membrane-associated: 118099854, si:dkey-177p2.18 (118116510), plb1 (118116680); cytosolic phospholipase A2: pla2g4ab (118121107), 118123623, 124854941, 124854942; HRAS-like suppressor 3: plaat1l (118103576), 118112124, 118116249, 124852578.
* Phosphatidylcholine <=> Phosphatidate. Phosphatidylcholine + H2O <=> Phosphatidate + Choline (R01310, EC 3.1.4.4). Catalysed by phospholipase D1/2: pld1b (118098352), pld1a (118116369), pld2 (118121930); phospholipase D3/4: pld3 (118106733), pld7 (118111992), 118115918.
* Phosphatidylcholine <=> Phosphatidylserine. Phosphatidylcholine + L-Serine <=> Phosphatidylserine + Choline (R07377). Catalysed by phosphatidylserine synthase 1: ptdss1a (118113763), ptdss1b (118124998).
* (9Z,12Z,15Z)-Octadecatrienoic acid <=> Phosphatidylcholine. Phosphatidylcholine + H2O <=> 2-Acyl-sn-glycero-3-phosphocholine + (9Z,12Z,15Z)-Octadecatrienoic acid (R07860, EC 3.1.1.32). Catalysed by HRAS-like suppressor 3: plaat1l, 118112124, 118116249, 124852578.
* Phenylpyruvate <=> 2-Hydroxyphenylacetate. Phenylpyruvate + Oxygen <=> 2-Hydroxyphenylacetate + CO2 (R01372, EC 1.13.11.27). Catalysed by 4-hydroxyphenylpyruvate dioxygenase: hpdb, hpda.
* Phenylpyruvate <=> 2-Hydroxy-3-phenylpropenoate (R01378, EC 5.3.2.1). Catalysed by phenylpyruvate tautomerase: mif (118112085).
* L-Phenylalanine <=> Phenylpyruvate. L-Phenylalanine + H2O + Oxygen <=> Phenylpyruvate + Ammonia + Hydrogen peroxide (R00689, EC 1.4.3.2). Catalysed by L-amino-acid oxidase: 118102865, 118102964, 118102969, il4i1.
* Phenylacetic acid <=> Phenylacetaldehyde. Phenylacetaldehyde + NAD+ + H2O <=> Phenylacetic acid + NADH + H+ (R02536, EC 1.2.1.5). Catalysed by aldehyde dehydrogenase (NAD(P)+): aldh3b4, aldh3b1.
* Phenylacetic acid <=> Phenylacetaldehyde. Phenylacetaldehyde + NADP+ + H2O <=> Phenylacetic acid + NADPH + H+ (R02537, EC 1.2.1.5). Catalysed by aldehyde dehydrogenase (NAD(P)+): aldh3b4, aldh3b1.
* 3-Fumarylpyruvate <=> Fumarate + Pyruvate. 3-Fumarylpyruvate + H2O <=> Fumarate + Pyruvate (R01085, EC 3.7.1.5). Catalysed by acylpyruvate hydrolase: fahd1 (118123424).
* Gentisate aldehyde <=> 2,5-Dihydroxybenzoate. 2,5-Dihydroxybenzoate + Hydrogen peroxide <=> Gentisate aldehyde + Oxygen + H2O (R02657, EC 1.2.3.1). Catalysed by aldehyde oxidase: aox6, aox5.
* L-Phenylalanine <=> Phenethylamine. L-Phenylalanine <=> Phenethylamine + CO2 (R00699, EC 4.1.1.28). Catalysed by aromatic-L-amino-acid/L-tryptophan decarboxylase: ddc.
* L-Phenylalanine <=> L-Tyrosine. Tetrahydrobiopterin + L-Phenylalanine + Oxygen <=> Dihydrobiopterin + L-Tyrosine + H2O (R01795, EC 1.14.16.1). Catalysed by phenylalanine-4-hydroxylase: pah (118102007).
* L-Tyrosine + 3,4-Dihydroxy-L-phenylalanine <=> Dopaquinone. 3,4-Dihydroxy-L-phenylalanine + L-Tyrosine + Oxygen <=> Dopaquinone + 3,4-Dihydroxy-L-phenylalanine + H2O (R02078, EC 1.14.18.1). Catalysed by tyrosinase: tyr, 118122668.
* 3-(4-Hydroxyphenyl)pyruvate <=> 2-Hydroxy-3-(4-hydroxyphenyl)propenoate (R03342, EC 5.3.2.1). Catalysed by phenylpyruvate tautomerase: mif.
* 4-Hydroxyphenylacetaldehyde <=> 4-Hydroxyphenylacetate. 4-Hydroxyphenylacetaldehyde + NAD+ + H2O <=> 4-Hydroxyphenylacetate + NADH + H+ (R02695, EC 1.2.1.5). Catalysed by aldehyde dehydrogenase (NAD(P)+): aldh3b4, aldh3b1.
* 4-Hydroxyphenylacetaldehyde <=> 4-Hydroxyphenylacetate. 4-Hydroxyphenylacetaldehyde + NADP+ + H2O <=> 4-Hydroxyphenylacetate + NADPH + H+ (R02697, EC 1.2.1.5). Catalysed by aldehyde dehydrogenase (NAD(P)+): aldh3b4, aldh3b1.
* Mandelonitrile <=> Prunasin. Prunasin + H2O <=> Mandelonitrile + D-Glucose (R02558, EC 3.2.1.21). Catalysed by beta-glucosidase: gba3 (118103015).
* Prunasin <=> Amygdalin. Prunasin + D-Glucose <=> Amygdalin + H2O (R02985, EC 3.2.1.21). Catalysed by beta-glucosidase: gba3.
* Quercetin <=> Isoquercitrin. Isoquercitrin + H2O <=> Quercetin + beta-D-Glucose (R13065, EC 3.2.1.21). Catalysed by beta-glucosidase: gba3.
* 4-Coumaryl alcohol <=> p-Hydroxyphenyl lignin (R04007, EC 1.11.1.7). Catalysed by peroxiredoxin 6: 118117521, prdx6 (118121440).
* Coniferyl alcohol <=> Guaiacyl lignin (R02596, EC 1.11.1.7). Catalysed by peroxiredoxin 6: 118117521, prdx6.
* Sinapyl alcohol <=> Syringyl lignin (R03919, EC 1.11.1.7). Catalysed by peroxiredoxin 6: 118117521, prdx6.
* cis-Aconitate <=> Itaconate. cis-Aconitate <=> Itaconate + CO2 (R02243, EC 4.1.1.6). Catalysed by aconitate decarboxylase: irg1l (118112454), acod1 (118119803).
* Citrate <=> beta-Citryl-L-glutamate. ATP + Citrate + L-Glutamate <=> ADP + Orthophosphate + beta-Citryl-L-glutamate (R10677, EC 6.3.1.17). Catalysed by beta-citrylglutamate/N-acetylaspartylglutamate synthase: rimkla (118110963).
* 3-Phospho-D-glyceroyl phosphate <=> 2,3-Bisphospho-D-glycerate (R01662, EC 5.4.2.4). Catalysed by bisphosphoglycerate/phosphoglycerate mutase: bpgm.
* 2,3-Bisphospho-D-glycerate <=> 3-Phospho-D-glycerate. 2,3-Bisphospho-D-glycerate + Protein histidine <=> 3-Phospho-D-glycerate + Protein N(tau)-phospho-L-histidine (R01516, EC 5.4.2.11). Catalysed by bisphosphoglycerate/phosphoglycerate mutase: bpgm.
* 2,3-Bisphospho-D-glycerate <=> 2-Phospho-D-glycerate. 2,3-Bisphospho-D-glycerate + H2O <=> 2-Phospho-D-glycerate + Orthophosphate (R09532, EC 3.1.3.80). Catalysed by multiple inositol-polyphosphate phosphatase / 2,3-bisphosphoglycerate 3-phosphatase: minpp1b (118101114), 118118836, 118118837.
* D-Ribulose 5-phosphate <=> D-Ribulose. ATP + D-Ribulose <=> ADP + D-Ribulose 5-phosphate (R01526, EC 2.7.1.47). Catalysed by D-ribulokinase: fggy (118117517).
* GTP <=> GMP. GTP + H2O <=> GMP + Diphosphate (R00426, EC 3.6.1.9). Catalysed by ectonucleotide pyrophosphatase/phosphodiesterase family member 1/3: enpp1, 118124301.
* GMP <=> GDP. GDP + H2O <=> GMP + Orthophosphate (R00328, EC 3.6.1.5, 3.6.1.6). Catalysed by apyrase: entpd1, entpd3; ectonucleoside triphosphate diphosphohydrolase 5/6: 118099456, entpd5a (118116410), entpd6 (118118865); soluble calcium-activated nucleotidase 1: cant1b (118119853), cant1a (118123085); ectonucleoside triphosphate diphosphohydrolase 4: entpd4 (118114926).
* GDP <=> GTP. GTP + H2O <=> GDP + Orthophosphate (R00335, EC 3.6.1.5). Catalysed by apyrase: entpd1, entpd3.
* Guanosine 3'-diphosphate 5'-triphosphate <=> Guanosine 3',5'-bis(diphosphate). Guanosine 3'-diphosphate 5'-triphosphate + H2O <=> Guanosine 3',5'-bis(diphosphate) + Orthophosphate (R03409, EC 3.6.1.11). Catalysed by exopolyphosphatase: prune1 (118113816).
* Guanosine 3',5'-bis(diphosphate) <=> GDP. Guanosine 3',5'-bis(diphosphate) + H2O <=> GDP + Diphosphate (R00336, EC 3.1.7.2). Catalysed by guanosine-3',5'-bis(diphosphate) 3'-pyrophosphohydrolase: hddc3 (118123689).
* GDP <=> GTP. GTP + Pyruvate <=> GDP + Phosphoenolpyruvate (R00430, EC 2.7.1.40). Catalysed by pyruvate kinase: pkma, 118109139, pklr.
* GTP <=> 3',5'-Cyclic GMP. GTP <=> 3',5'-Cyclic GMP + Diphosphate (R00434, EC 4.6.1.1, 4.6.1.2). Catalysed by guanylate cyclase, other: 118112188, 118113666; adenylate cyclase 1: 118118137, 118120649; adenylate cyclase 2: adcy2a (118114339), adcy2b (118125234); adenylate cyclase 3: 118099052, adcy3a (118113773); adenylate cyclase 5: adcy5 (118119955); adenylate cyclase 6: 118110500, 118110721; adenylate cyclase 7: adcy7 (118106353); adenylate cyclase 8: si:dkey-206f10.1 (118099234), si:ch211-132f19.7 (118103313), adcy8 (118118361); adenylate cyclase 9: adcy9a (118120272), 118123534; guanylate cyclase soluble subunit alpha: gucy1a2 (118106697), gucy1a1 (118123984); guanylate cyclase soluble subunit beta: gucy1b2 (118103681), gucy1b1 (118123992); heat-stable enterotoxin receptor: gucy2cb (118100305), gucy2ca (118123587); guanylate cyclase 2D/E: 118102840; guanylate cyclase 2F: gc2 (118102550), gucy2f (118105869); atrial natriuretic peptide receptor 1: 118114294, npr1a (118124459); atrial natriuretic peptide receptor 2: 118102983, 118121275, npr2 (118125952); guanylate cyclase 2G: gucy2g (118100953).
* 3',5'-Cyclic GMP <=> GMP. 3',5'-Cyclic GMP + H2O <=> GMP (R01234, EC 3.1.4.17, 3.1.4.35). Catalysed by rod cGMP-specific 3',5'-cyclic phosphodiesterase subunit alpha: pde6a (118112765); cGMP-inhibited 3',5'-cyclic phosphodiesterase B: pde3b (118105480); dual 3',5'-cyclic-AMP and -GMP phosphodiesterase 11: pde11al (118113291), pde11a (118120386); calcium/calmodulin-dependent 3',5'-cyclic nucleotide phosphodiesterase: pde1ca (118098534), 118105525, pde1cb (118118205), pde1a (118120075); rod cGMP-specific 3',5'-cyclic phosphodiesterase subunit beta: 118098212; cone cGMP-specific 3',5'-cyclic phosphodiesterase subunit alpha': pde6c (118100119), 118118823; retinal rod rhodopsin-sensitive cGMP 3',5'-cyclic phosphodiesterase subunit delta: pde6d (118121329); retinal rod rhodopsin-sensitive cGMP 3',5'-cyclic phosphodiesterase subunit gamma: pde6gb (118100649); retinal cone rhodopsin-sensitive cGMP 3',5'-cyclic phosphodiesterase subunit gamma: 118123189; high affinity cGMP-specific 3',5'-cyclic phosphodiesterase 9: 118103658, pde9ac (118106271), pde9aa (118119835), si:dkey-219c10.4 (118120242); cGMP-specific 3',5'-cyclic phosphodiesterase: pde5ab (118102197), 118115954; cGMP-dependent 3',5'-cyclic phosphodiesterase: pde2a (118105897); cAMP and cAMP-inhibited cGMP 3',5'-cyclic phosphodiesterase 10: pde10a (124854581); cGMP-inhibited 3',5'-cyclic phosphodiesterase A: 118106567, 118110019.
* Guanine <=> GMP. GMP + Diphosphate <=> Guanine + 5-Phospho-alpha-D-ribose 1-diphosphate (R01229, EC 2.4.2.8). Catalysed by hypoxanthine phosphoribosyltransferase: hprt1l (118109543), hprt1 (118111931).
* Xanthine <=> Xanthosine 5'-phosphate. Xanthosine 5'-phosphate + Diphosphate <=> Xanthine + 5-Phospho-alpha-D-ribose 1-diphosphate (R02142, EC 2.4.2.8). Catalysed by hypoxanthine phosphoribosyltransferase: hprt1l, hprt1.
* Xanthosine 5'-phosphate <=> Xanthosine. Xanthosine 5'-phosphate + H2O <=> Xanthosine + Orthophosphate (R02719, EC 3.1.3.5). Catalysed by 5'-nucleotidase: nt5c2l1, 118099836, 118100793, 118110207, 118116699, 118117067, nt5c2a, nt5c2b, nt5c1aa; 5'-nucleotidase: nt5e.
* Xanthosine <=> Xanthine. Xanthosine + Orthophosphate <=> Xanthine + alpha-D-Ribose 1-phosphate (R02297, EC 2.4.2.1). Catalysed by purine-nucleoside phosphorylase: pnp5a, pnp4a, pnp6, pnp4b, 118118034.
* 1,7-Dimethylxanthine <=> 1,7-Dimethyluric acid. 1,7-Dimethylxanthine + Oxygen + H2O <=> 1,7-Dimethyluric acid + Hydrogen peroxide (R07977, EC 1.17.3.2). Catalysed by xanthine dehydrogenase/oxidase: xdh.
* dGTP <=> dGMP. dGTP + H2O <=> dGMP + Diphosphate (R01855, EC 3.6.1.-). Catalysed by XTP/dITP diphosphohydrolase: itpa (118121022).
* Deoxyguanosine <=> dGMP. ATP + Deoxyguanosine <=> ADP + dGMP (R01967, EC 2.7.1.113). Catalysed by deoxycitidine/deoxyadenosine/deoxyguanosine kinase: 118122042, dck (118125709); deoxyguanosine kinase: 118115108.
* Deoxyguanosine <=> dGMP. dGMP + H2O <=> Deoxyguanosine + Orthophosphate (R01968, EC 3.1.3.5, 3.1.3.89). Catalysed by 5'-nucleotidase: nt5c2l1, 118099836, 118100793, 118110207, 118116699, 118117067, nt5c2a, nt5c2b, nt5c1aa; 5'-deoxynucleotidase: hddc2 (118099379); 5'-nucleotidase: nt5e.
* Deoxyguanosine <=> Guanine. Deoxyguanosine + Orthophosphate <=> Guanine + 2-Deoxy-D-ribose 1-phosphate (R01969, EC 2.4.2.1). Catalysed by purine-nucleoside phosphorylase: pnp5a, pnp4a, pnp6, pnp4b, 118118034.
* Dihydrofolate <=> Folate. Dihydrofolate + NAD+ <=> Folate + NADH + H+ (R02235, EC 1.5.1.3). Catalysed by dihydrofolate reductase: zgc:153031, dhfr.
* Folate <=> Tetrahydrofolate. Tetrahydrofolate + 2 NAD+ <=> Folate + 2 NADH + 2 H+ (R00937, EC 1.5.1.3). Catalysed by dihydrofolate reductase: zgc:153031, dhfr.
* Tetrahydrofolate <=> 10-Formyltetrahydrofolate. 10-Formyltetrahydrofolate + NADP+ + H2O <=> Tetrahydrofolate + CO2 + NADPH + H+ (R00941, EC 1.5.1.6). Catalysed by formyltetrahydrofolate dehydrogenase: aldh1l2 (118101263), aldh1l1 (118103826).
* 5,10-Methylenetetrahydrofolate <=> 5-Methyltetrahydrofolate. 5-Methyltetrahydrofolate + NADP+ <=> 5,10-Methylenetetrahydrofolate + NADPH + H+ (R01224, EC 1.5.1.53). Catalysed by methylenetetrahydrofolate reductase (NADPH): mthfr (118110475).
* Tetrahydrofolate <=> Folinic acid. Folinic acid + L-Glutamate <=> Tetrahydrofolate + N-Formyl-L-glutamate (R03189, EC 2.1.2.5). Catalysed by glutamate formiminotransferase / formiminotetrahydrofolate cyclodeaminase: ftcd.
